One subsystem of MAG9 (Sahak212/metabolic_models), a genome-scale metabolic model of an organism or community that the file does not name: 3 reactions and 1 gene.

1. L-Leucine:2-oxoglutarate aminotransferase, EC 2.6.1.42
   2-Oxoglutarate + L-Leucine ⇌ L-Glutamate + 4MOP  (cytosol)
   Genes: contig_422_pilon_pilon_126477_127319
   KEGG R01090; MetaNetX MNXR96229

2. L-Valine:2-oxoglutarate aminotransferase, EC 2.6.1.42
   2-Oxoglutarate + L-Valine ⇌ L-Glutamate + 3-Methyl-2-oxobutanoate  (cytosol)
   Genes: contig_422_pilon_pilon_126477_127319
   KEGG R01214; MetaNetX MNXR96230

3. L-Isoleucine:2-oxoglutarate aminotransferase, EC 2.6.1.42
   2-Oxoglutarate + L-Isoleucine ⇌ L-Glutamate + 3MOP  (cytosol)
   Genes: contig_422_pilon_pilon_126477_127319
   KEGG R02199; MetaNetX MNXR96228

Subsystem: L-valine degradation III (oxidative Stickland reaction)